# Cardiolipin Biosynthesis CL(8:0/14:0/19:0/19:0) (SMP0674351)

Organism: Rattus norvegicus
Category: Metabolite Pathway / Metabolic
Propagated by homology from SMP0230260

## Summary
Cardiolipin (CL) is an important component of the inner mitochondrial membrane where it constitutes about 20% of the total lipid composition. It is essential for the optimal function of numerous enzymes that are involved in mitochondrial energy metabolism (Wikipedia). Cardiolipin biosynthesis occurs mainly in the mitochondria, but there also exists an alternative synthesis route for CDP-diacylglycerol that takes place in the endoplasmic reticulum. This second route may supplement this pathway. All membrane-localized enzymes are coloured dark green in the image. First, dihydroxyacetone phosphate (or glycerone phosphate) from glycolysis is used by the cytosolic enzyme glycerol-3-phosphate dehydrogenase [NAD(+)] to synthesize sn-glycerol 3-phosphate. Second, the mitochondrial outer membrane enzyme glycerol-3-phosphate acyltransferase esterifies an acyl-group to the sn-1 position of sn-glycerol 3-phosphate to form 1-acyl-sn-glycerol 3-phosphate (lysophosphatidic acid or LPA). Third, the enzyme 1-acyl-sn-glycerol-3-phosphate acyltransferase converts LPA into phosphatidic acid (PA or 1,2-diacyl-sn-glycerol 3-phosphate) by esterifying an acyl-group to the sn-2 position of the glycerol backbone. PA is then transferred to the inner mitochondrial membrane to continue cardiolipin synthesis. Fourth, magnesium-dependent phosphatidate cytidylyltransferase catalyzes the conversion of PA into CDP-diacylglycerol. Fifth, CDP-diacylglycerol--glycerol-3-phosphate 3-phosphatidyltransferase synthesizes phosphatidylglycerophosphate (PGP). Sixth, phosphatidylglycerophosphatase and protein-tyrosine phosphatase dephosphorylates PGP to form phosphatidylglycerol (PG). Last, cardiolipin synthase catalyzes the synthesis of cardiolipin by transferring a phosphatidyl group from a second CDP-diacylglycerol to PG. It requires a divalent metal cation cofactor.

## References
PMID 15057822, PMID 22673903, PMID 15489334, PMID 15632090